One subsystem of 28091.9 (emmamglass/PATHGENN), a genome-scale metabolic model of Neisseria weaveri: 6 reactions and 7 genes.
The model file names no subsystems; reactions are grouped by the subsystem or pathway that their identifiers have in BiGG, VMH, KEGG or MetaCyc, so a group may be only a fragment of its pathway.
Gene identifiers with a prefix, such as nwe:SAMEA3174300_1063, appear to be sequence matches in KEGG and can belong to other species.

1. S-adenosylmethioninamine:cadaverine 3-aminopropyltransferase, EC 2.5.1.16
   Cadaverine + S-Adenosylmethioninamine ⇌ Aminopropylcadaverine + H+ + 5-Methylthioadenosine  (cytosol)
   Genes: nwe:SAMEA3174300_1063

2. Isocitrate Dehydrogenase (Nadp+), EC 1.1.1.42
   NADP + Isocitrate → NADPH + CO2 + 2-Oxoglutarate  (cytosol)
   Genes: nwe:SAMEA3174300_0418

3. Cytosol Aminopeptidase, EC 3.4.11.1, 3.4.11.2, 3.4.11.23
   R-S-Cysteinylglycine + H2O ⇌ R-S-Alanine + Glycine  (cytosol)
   Genes: nwe:SAMEA3174300_0132 or nwe:SAMEA3174300_1288

4. Glutathione Synthase, EC 6.3.2.3
   ATP + Glycine + gamma-Glutamylcysteine → ADP + Phosphate + GSH + H+  (cytosol)
   Genes: nwe:SAMEA3174300_0447 or alb:AEB_P2230

5. L-cysteinylglycine dipeptidase, EC 3.4.11.1, 3.4.11.2, 3.4.11.23
   Cys-Gly + H2O ⇌ Glycine + L-Cysteine  (cytosol)
   Genes: nwe:SAMEA3174300_0132 or nwe:SAMEA3174300_1288

6. Gamma-Glutamylcysteine Synthetase, EC 6.3.2.2
   ATP + L-Glutamate + L-Cysteine → gamma-Glutamylcysteine + ADP + Phosphate + H+  (cytosol)
   Genes: nwe:SAMEA3174300_0600

Subsystem: Glutathione metabolism